SRR9220520.asm1 (Gibbons-Lab/2021_microbiome_course_data): Glycine, serine and threonine metabolism
Organism: an organism or community that the file does not name
8 reactions and 6 genes.
The model file names no subsystems; reactions are grouped by the subsystem or pathway that their identifiers have in BiGG, VMH, KEGG or MetaCyc, so a group may be only a fragment of its pathway.

- Glycine + H+ + Succinyl-CoA <-> 5-Amino-4-oxopentanoate + CO2 + CoA in the cytosol. ALAS, no gene assigned.
- Choline + NADP+ -> Betaine aldehyde + H+ + NADPH in the cytosol. CHOLD3, encoded by k141_26_170 or k141_26_258.
- Betaine aldehyde + H2O + NAD+ -> Glycine betaine + 2 H+ + NADH in the cytosol. Betaine-aldehyde dehydrogenase (EC 1.2.1.8), no gene assigned.
- Glycine + H+ + Lipoylprotein S2X -> S Aminomethyldihydrolipoylprotein CH6NS2X + CO2 in the cytosol. Glycine-cleavage complex (EC 1.4.4.2), encoded by k141_6_45.
- 2-Oxobutanoate + CoA + NAD+ -> CO2 + NADH + Propanoyl-CoA in the cytosol. 2-Oxobutanoate dehydrogenase, cytosolic, encoded by k141_14_533.
- L-Serine -> 2-aminoprop-2-enoate + H2O + H+ in the cytosol. SERDA, encoded by k141_14_209.
- 2-aminoprop-2-enoate + H2O + H+ -> Ammonium + Pyruvate in the cytosol. APDH, no gene assigned.
- L-Serine -> H+ + Ammonia + Pyruvate in the cytosol. L-serine ammonia-lyase (EC 4.3.1.15, 4.3.1.17, 4.3.1.19), encoded by k141_22_4.

Genes: k141_26_170, k141_26_258, k141_6_45, k141_14_533, k141_14_209, k141_22_4